Cardiolipin Biosynthesis CL(22:6(4Z,7Z,10Z,13Z,16Z,19Z)/22:5(7Z,10Z,13Z,16Z,19Z)/22:5(7Z,10Z,13Z,16Z,19Z)/14:0) (SMP0342622)

Organism: Mus musculus
Category: Metabolite Pathway / Metabolic

Reactions among these elements:
1. Dihydroxyacetone phosphate + NADH => Glycerol 3-phosphate + NAD; catalysed by Glycerol-3-phosphate dehydrogenase [NAD(+)], cytoplasmic (Gpd1)
2. Docosahexaenoyl-CoA + Glycerol 3-phosphate => Coenzyme A + LysoPA(22:6(4Z,7Z,10Z,13Z,16Z,19Z)/0:0); catalysed by Glycerol-3-phosphate acyltransferase (Gpam)
3. LysoPA(22:6(4Z,7Z,10Z,13Z,16Z,19Z)/0:0) + Clupanodonoyl-CoA => PA(22:6(4Z,7Z,10Z,13Z,16Z,19Z)/22:5(7Z,10Z,13Z,16Z,19Z)) + Coenzyme A; catalysed by 1-Acyl-sn-glycerol-3-phosphate acyltransferase epsilon (Agpat5)
4. Cytidine triphosphate + PA(22:6(4Z,7Z,10Z,13Z,16Z,19Z)/22:5(7Z,10Z,13Z,16Z,19Z)) => Pyrophosphate + CDP-DG(22:6(4Z,7Z,10Z,13Z,16Z,19Z)/22:5(7Z,10Z,13Z,16Z,19Z)); catalysed by Phosphatidate cytidylyltransferase 2 (Cds2)
5. CDP-DG(22:6(4Z,7Z,10Z,13Z,16Z,19Z)/22:5(7Z,10Z,13Z,16Z,19Z)) + Glycerol 3-phosphate => PGP(22:6(4Z,7Z,10Z,13Z,16Z,19Z)/22:5(7Z,10Z,13Z,16Z,19Z)) + Cytidine monophosphate; catalysed by CDP-diacylglycerol--glycerol-3-phosphate 3-phosphatidyltransferase, mitochondrial (Pgs1)

Proteins:
Glycerol-3-phosphate dehydrogenase [NAD(+)], cytoplasmic (Gpd1, P13707); Glycerol-3-phosphate dehydrogenase [NAD(+)], cytoplasmic (Gpd1, Q5DTS5); 1-Acyl-sn-glycerol-3-phosphate acyltransferase epsilon (Agpat5, Q9D1E8); 1-acyl-sn-glycerol-3-phosphate acyltransferase epsilon (Agpat5, Q8CGN6); Phosphatidate cytidylyltransferase 2 (Cds2, Q99L43); Phosphatidate cytidylyltransferase 2 (Cds2, Q6NSU1); CDP-diacylglycerol--glycerol-3-phosphate 3-phosphatidyltransferase, mitochondrial (Pgs1, Q8BHF7); CDP-diacylglycerol--glycerol-3-phosphate 3-phosphatidyltransferase, mitochondrial (Pgs1, Q8R4R7); Phosphatidylglycerophosphatase and protein-tyrosine phosphatase 1 (Ptpmt1, Q66GT5); Phosphatidylglycerophosphatase and protein-tyrosine phosphatase 1 (Ptpmt1, Q9D622); Glycerol-3-phosphate acyltransferase; Cardiolipin synthase

Genes in the diagram:
Gpam, Crls1

Metabolites:
CDP-DG(22:6(4Z,7Z,10Z,13Z,16Z,19Z)/22:5(7Z,10Z,13Z,16Z,19Z)); Clupanodonoyl-CoA; Coenzyme A; Cytidine monophosphate; Cytidine triphosphate; Dihydroxyacetone phosphate; Docosahexaenoyl-CoA; Glycerol 3-phosphate; Hydrogen Ion; LysoPA(22:6(4Z,7Z,10Z,13Z,16Z,19Z)/0:0); NAD; NADH; PA(22:6(4Z,7Z,10Z,13Z,16Z,19Z)/22:5(7Z,10Z,13Z,16Z,19Z)); PG(16:0/16:0); PGP(22:6(4Z,7Z,10Z,13Z,16Z,19Z)/22:5(7Z,10Z,13Z,16Z,19Z)); Phosphate; Pyrophosphate; Water

Summary:
Cardiolipin (CL) is an important component of the inner mitochondrial membrane where it constitutes about 20% of the total lipid composition. It is essential for the optimal function of numerous enzymes that are involved in mitochondrial energy metabolism (Wikipedia). Cardiolipin biosynthesis occurs mainly in the mitochondria, but there also exists an alternative synthesis route for CDP-diacylglycerol that takes place in the endoplasmic reticulum. This second route may supplement this pathway. All membrane-localized enzymes are coloured dark green in the image. First, dihydroxyacetone phosphate (or glycerone phosphate) from glycolysis is used by the cytosolic enzyme glycerol-3-phosphate dehydrogenase [NAD(+)] to synthesize sn-glycerol 3-phosphate. Second, the mitochondrial outer membrane enzyme glycerol-3-phosphate acyltransferase esterifies an acyl-group to the sn-1 position of sn-glycerol 3-phosphate to form 1-acyl-sn-glycerol 3-phosphate (lysophosphatidic acid or LPA). Third, the enzyme 1-acyl-sn-glycerol-3-phosphate acyltransferase converts LPA into phosphatidic acid (PA or 1,2-diacyl-sn-glycerol 3-phosphate) by esterifying an acyl-group to the sn-2 position of the glycerol backbone. PA is then transferred to the inner mitochondrial membrane to continue cardiolipin synthesis. Fourth, magnesium-dependent phosphatidate cytidylyltransferase catalyzes the conversion of PA into CDP-diacylglycerol. Fifth, CDP-diacylglycerol--glycerol-3-phosphate 3-phosphatidyltransferase synthesizes phosphatidylglycerophosphate (PGP). Sixth, phosphatidylglycerophosphatase and protein-tyrosine phosphatase dephosphorylates PGP to form phosphatidylglycerol (PG). Last, cardiolipin synthase catalyzes the synthesis of cardiolipin by transferring a phosphatidyl group from a second CDP-diacylglycerol to PG. It requires a divalent metal cation cofactor.

References:
PMID 3027100, PMID 3755721, PMID 3015943, PMID 1721057, PMID 16682971, PMID 16141072